One subsystem of Staphylococcus_aureus_subsp._aureus_N315_SEED_model (yw595/SEED), a genome-scale metabolic model of Staphylococcus aureus subsp. aureus N315: 9 reactions and 9 genes.
The model file names no subsystems; reactions are grouped by the subsystem or pathway that their identifiers have in BiGG, VMH, KEGG or MetaCyc, so a group may be only a fragment of its pathway.

1. adenosylcobyric acid synthase (glutamine-hydrolysing), EC 6.3.5.10
   4 H2O + 4 ATP + 4 L-Glutamine + Adenosyl cobyrinate diamide <-> 4 ADP + 4 Phosphate + 4 L-Glutamate + 4 H+ + Adenosylcobyric acid  (cytosol)
   Genes: peg.1760

2. L-Glutamate:tRNA(Glu) ligase (AMP-forming), EC 6.1.1.24
   ATP + L-Glutamate + H+ + tRNA-Glu -> PPi + AMP + L-Glutamyl-tRNA-Glu  (cytosol)
   Genes: peg.499

3. L-glutamate-semialdehyde: NADP+, EC 1.2.1.70
   NADPH + H+ + L-Glutamyl-tRNA-Glu <-> NADP + L-Glutamate1-semialdehyde + tRNA-Glu  (cytosol)
   Genes: peg.1546

4. (S)-4-Amino-5-oxopentanoate 4,5-aminomutase, EC 5.4.3.8
   5-Aminolevulinate <-> L-Glutamate1-semialdehyde  (cytosol)
   Genes: peg.1541orpeg.1733

5. Coproporphyrinogen:oxygen oxidoreductase(decarboxylating), EC 1.3.3.3
   O2 + 2 H+ + CoproporphyrinogenIII <-> 2 H2O + 2 CO2 + ProtoporphyrinogenIX  (cytosol)
   Genes: peg.1458

6. Protoporphyrin ferro-lyase, EC 4.99.1.1
   Protoporphyrin + Fe2+ <-> Heme + 2 H+  (cytosol)
   Genes: peg.1702

7. Heme O synthase, EC 2.5.1.-
   H2O + Heme + Farnesyldiphosphate <-> PPi + hemeO  (cytosol)
   Genes: peg.996

8. 5-Aminolevulinate hydro-lyase(adding 5-aminolevulinate and, EC 4.2.1.24
   2 5-Aminolevulinate -> 2 H2O + H+ + Porphobilinogen  (cytosol)
   Genes: peg.1542

9. Porphobilinogen ammonia-lyase (polymerizing), EC 4.3.1.8
   H2O + 4 Porphobilinogen -> 4 NH3 + Hydroxymethylbilane  (cytosol)
   Genes: peg.1544

Genes: peg.1760, peg.1458, peg.1702, peg.1541orpeg.1733, peg.1546, peg.499, peg.996, peg.1544, peg.1542

Subsystem: Porphyrin and chlorophyll metabolism